One subsystem of AGORA2 Streptococcus agalactiae GB00111, a genome-scale metabolic model of Streptococcus agalactiae GB00111, version 2.01: 120 reactions and 9 genes.

reaction | equation | compartment | EC | gene rule | PMID
10-methyl-undecanoyl-ACPmalonyl-[acyl-carrier-protein] C-acyltransferase (decarboxylating) | 10-methyl-undecanoyl-ACP + H+ + Malonyl-[acyl-carrier protein] => 12-methyl-3-oxo-tridecanoyl-ACP + acyl carrier protein + CO2 | cytosol | 2.3.1.41 | SAG0311_RS119220 and (SAG0311_RS119990 or SAG0311_RS119245) | -
12-methyl-3-oxo-tridecanoyl-ACPNADP+ oxidoreductase | 12-methyl-3-oxo-tridecanoyl-ACP + H+ + NADPH <=> 12-methyl-3-hydroxy-tridecanoyl-ACP + NADP+ | cytosol | 1.1.1.100 | SAG0311_RS119240 or SAG0311_RS120025 | -
12-methyl-tridecanoyl-ACPmalonyl-[acyl-carrier-protein] C-acyltransferase (decarboxylating) | 12-methyl-tridecanoyl-ACP + H+ + Malonyl-[acyl-carrier protein] => 14-methyl-3-oxo-pentadecanoyl-ACP + acyl carrier protein + CO2 | cytosol | 2.3.1.41 | SAG0311_RS119220 and (SAG0311_RS119990 or SAG0311_RS119245) | -
14-methyl-3-oxo-pentadecanoyl-ACPNADP+ oxidoreductase | 14-methyl-3-oxo-pentadecanoyl-ACP + H+ + NADPH <=> 14-methyl-3-hydroxy-pentadecanoyl-ACP + NADP+ | cytosol | 1.1.1.100 | SAG0311_RS119240 or SAG0311_RS120025 | -
2-methylpropionyl-ACPmalonyl-[acyl-carrier-protein] C-acyltransferase (decarboxylating) | 2-methylpropionyl-ACP,isobutyryl-ACP + H+ + Malonyl-[acyl-carrier protein] => 4-methyl-3-oxo-pentanoyl-ACP + acyl carrier protein + CO2 | cytosol | 2.3.1.41 | SAG0311_RS119220 and (SAG0311_RS119245 or SAG0311_RS119990) | -
4-methyl-3-oxo-pentanoyl-ACPNADP+ oxidoreductase | 4-methyl-3-oxo-pentanoyl-ACP + H+ + NADPH <=> 4-methyl-3-hydroxy-pentanoyl-ACP + NADP+ | cytosol | 1.1.1.100 | SAG0311_RS119240 or SAG0311_RS120025 | -
3-methylbutanoyl-ACPmalonyl-[acyl-carrier-protein] C-acyltransferase (decarboxylating) | 3-methylbutanoyl-ACP,isovaleryl-ACP + H+ + Malonyl-[acyl-carrier protein] => 5-methyl-3-oxo-hexanoyl-ACP + acyl carrier protein + CO2 | cytosol | 2.3.1.41 | SAG0311_RS119220 and (SAG0311_RS119990 or SAG0311_RS119245) | -
5-methyl-3-oxo-hexanoyl-ACPNADP+ oxidoreductase | 5-methyl-3-oxo-hexanoyl-ACP + H+ + NADPH <=> 5-methyl-3-hydroxy-hexanoyl-ACP + NADP+ | cytosol | 1.1.1.100 | SAG0311_RS119240 or SAG0311_RS120025 | -
5-methyl-3-hydroxy-hexanoyl-ACP hydro-lyase | 5-methyl-3-hydroxy-hexanoyl-ACP => 5-methyl-trans-hex-2-enoyl-ACP + H2O | cytosol | 4.2.1.59 | - | -
5mthex2eACP[c][e]:nad[c]P+ oxidoreductase (A-specific) | 5-methyl-trans-hex-2-enoyl-ACP + H+ + NADPH => 5-methyl-hexanoyl-ACP + NADP+ | cytosol | 1.3.1.10 | - | -
5-methyl-hexanoyl-ACPmalonyl-[acyl-carrier-protein] C-acyltransferase (decarboxylating) | 5-methyl-hexanoyl-ACP + H+ + Malonyl-[acyl-carrier protein] => 7-methyl-3-oxo-octanoyl-ACP + acyl carrier protein + CO2 | cytosol | 2.3.1.41 | (SAG0311_RS119990 or SAG0311_RS119245) and SAG0311_RS119220 | -
7-methyl-3-oxo-octanoyl-ACPNADP+ oxidoreductase | 7-methyl-3-oxo-octanoyl-ACP + H+ + NADPH <=> 7-methyl-3-hydroxy-octanoyl-ACP + NADP+ | cytosol | 1.1.1.100 | SAG0311_RS120025 or SAG0311_RS119240 | -
7-methyl-3-hydroxy-octanoyl-ACP hydro-lyase | 7-methyl-3-hydroxy-octanoyl-ACP => 7-methyl-trans-oct-2-enoyl-ACP + H2O | cytosol | 4.2.1.59 | - | -
7-methyl-trans-oct-2-enoyl-ACPNAD+ oxidoreductase (A-specific) | 7-methyl-trans-oct-2-enoyl-ACP + H+ + NADH => 7-methyl-octanoyl-ACP + NAD+ | cytosol | 1.3.1.9 | - | -
7-methyl-octanoyl-ACPmalonyl-[acyl-carrier-protein] C-acyltransferase (decarboxylating) | 7-methyl-octanoyl-ACP + H+ + Malonyl-[acyl-carrier protein] => 9-methyl-3-oxo-decanoyl-ACP + acyl carrier protein + CO2 | cytosol | 2.3.1.41 | (SAG0311_RS119990 or SAG0311_RS119245) and SAG0311_RS119220 | -
9-methyl-3-oxo-decanoyl-ACPNADP+ oxidoreductase | 9-methyl-3-oxo-decanoyl-ACP + H+ + NADPH <=> 9-methyl-3-hydroxy-decanoyl-ACP + NADP+ | cytosol | 1.1.1.100 | SAG0311_RS119240 or SAG0311_RS120025 | -
9-methyl-3-hydroxy-decanoyl-ACP hydro-lyase | 9-methyl-3-hydroxy-decanoyl-ACP => 9-methyl-trans-dec-2-enoyl-ACP + H2O | cytosol | 4.2.1.59 | - | -
9-methyl-trans-dec-2-enoyl-ACPNAD+ oxidoreductase (A-specific) | 9-methyl-trans-dec-2-enoyl-ACP + H+ + NADH => 9-methyl-decanoyl-ACP + NAD+ | cytosol | 1.3.1.9 | - | -
9-methyl-decanoyl-ACPmalonyl-[acyl-carrier-protein] C-acyltransferase (decarboxylating) | 9-methyl-decanoyl-ACP + H+ + Malonyl-[acyl-carrier protein] => 11-methyl-3-oxo-dodecanoyl-ACP + acyl carrier protein + CO2 | cytosol | 2.3.1.41 | SAG0311_RS119220 and (SAG0311_RS119245 or SAG0311_RS119990) | -
11-methyl-3-oxo-dodecanoyl-ACPNADP+ oxidoreductase | 11-methyl-3-oxo-dodecanoyl-ACP + H+ + NADPH <=> 11-methyl-3-hydroxy-dodecanoyl-ACP + NADP+ | cytosol | 1.1.1.100 | SAG0311_RS119240 or SAG0311_RS120025 | -
11-methyl-3-hydroxy-dodecanoyl-ACP hydro-lyase | 11-methyl-3-hydroxy-dodecanoyl-ACP => 11-methyl-trans-dodec-2-enoyl-ACP + H2O | cytosol | 4.2.1.59 | - | -
11-methyl-trans-dodec-2-enoyl-ACPNAD+ oxidoreductase (A-specific) | 11-methyl-trans-dodec-2-enoyl-ACP + H+ + NADH => 11-methyl-dodecanoyl-ACP + NAD+ | cytosol | 1.3.1.9 | - | -
11-methyl-dodecanoyl-ACPmalonyl-[acyl-carrier-protein] C-acyltransferase (decarboxylating) | 11-methyl-dodecanoyl-ACP + H+ + Malonyl-[acyl-carrier protein] => 13-methyl-3-oxo-tetra-decanoyl-ACP + acyl carrier protein + CO2 | cytosol | 2.3.1.41 | SAG0311_RS119220 and (SAG0311_RS119990 or SAG0311_RS119245) | -
13-methyl-3-oxo-tetra-decanoyl-ACPNADP+ oxidoreductase | 13-methyl-3-oxo-tetra-decanoyl-ACP + H+ + NADPH <=> 13-methyl-3-hydroxy-tetra-decanoyl-ACP + NADP+ | cytosol | 1.1.1.100 | SAG0311_RS120025 or SAG0311_RS119240 | -
13-methyl-3-hydroxy-tetra-decanoyl-ACP hydro-lyase | 13-methyl-3-hydroxy-tetra-decanoyl-ACP => 13-methyl-trans-tetra-dec-2-enoyl-ACP + H2O | cytosol | 4.2.1.59 | - | -
13-methyl-trans-tetra-dec-2-enoyl-ACPNAD+ oxidoreductase (A-specific) | 13-methyl-trans-tetra-dec-2-enoyl-ACP + H+ + NADH => 13-methyl-tetra-decanoyl-ACP + NAD+ | cytosol | 1.3.1.9 | - | -
13-methyl-tetra-decanoyl-ACPmalonyl-[acyl-carrier-protein] C-acyltransferase (decarboxylating) | 13-methyl-tetra-decanoyl-ACP + H+ + Malonyl-[acyl-carrier protein] => 15-methyl-3-oxo-hexa-decanoyl-ACP + acyl carrier protein + CO2 | cytosol | 2.3.1.41 | SAG0311_RS119220 and (SAG0311_RS119990 or SAG0311_RS119245) | -
15-methyl-3-oxo-hexa-decanoyl-ACPNADP+ oxidoreductase | 15-methyl-3-oxo-hexa-decanoyl-ACP + H+ + NADPH <=> 15-methyl-3-hydroxy-hexa-decanoyl-ACP + NADP+ | cytosol | 1.1.1.100 | SAG0311_RS120025 or SAG0311_RS119240 | -
15-methyl-3-hydroxy-hexa-decanoyl-ACP hydro-lyase | 15-methyl-3-hydroxy-hexa-decanoyl-ACP => 15-methyl-trans-hexa-dec-2-enoyl-ACP + H2O | cytosol | 4.2.1.59 | - | -
15-methyl-trans-hexa-dec-2-enoyl-ACPNAD+ oxidoreductase (A-specific) | 15-methyl-trans-hexa-dec-2-enoyl-ACP + H+ + NADH => 15-methyl-hexa-decanoyl-ACP + NAD+ | cytosol | 1.3.1.9 | - | -
4-methyl-3-oxo-hexanoyl-ACPmalonyl-[acyl-carrier-protein] C-acyltransferase (decarboxylating) | 2-methylbutanoyl-ACP,2-methylbutyryl-ACP + H+ + Malonyl-[acyl-carrier protein] => 4-methyl-3-oxo-hexanoyl-ACP + acyl carrier protein + CO2 | cytosol | 2.3.1.41 | SAG0311_RS119220 and (SAG0311_RS119990 or SAG0311_RS119245) | -
4-methyl-3-oxo-hexanoyl-ACPNADP+ oxidoreductase | 4-methyl-3-oxo-hexanoyl-ACP + H+ + NADPH <=> 4-methyl-3-hydroxy-hexanoyl-ACP + NADP+ | cytosol | 1.1.1.100 | SAG0311_RS119240 or SAG0311_RS120025 | -
4-methyl-3-hydroxy-hexanoyl-ACP hydro-lyase | 4-methyl-3-hydroxy-hexanoyl-ACP => 4-methyl-trans-hex-2-enoyl-ACP + H2O | cytosol | 4.2.1.59 | - | -
4-methyl-trans-hex-2-enoyl-ACPNAD+ oxidoreductase (A-specific) | 4-methyl-trans-hex-2-enoyl-ACP + H+ + NADH => 4-methyl-hexanoyl-ACP + NAD+ | cytosol | 1.3.1.9 | - | -
4-methyl-hexanoyl-ACPmalonyl-[acyl-carrier-protein] C-acyltransferase (decarboxylating) | 4-methyl-hexanoyl-ACP + H+ + Malonyl-[acyl-carrier protein] => 6-methyl-3-oxo-octanoyl-ACP + acyl carrier protein + CO2 | cytosol | 2.3.1.41 | SAG0311_RS119220 and (SAG0311_RS119245 or SAG0311_RS119990) | -
6-methyl-3-oxo-octanoyl-ACPNADP+ oxidoreductase | 6-methyl-3-oxo-octanoyl-ACP + H+ + NADPH <=> 6-methyl-3-hydroxy-octanoyl-ACP + NADP+ | cytosol | 1.1.1.100 | SAG0311_RS119240 or SAG0311_RS120025 | -
6-methyl-3-hydroxy-octanoyl-ACP hydro-lyase | 6-methyl-3-hydroxy-octanoyl-ACP => 6-methyl-trans-oct-2-enoyl-ACP + H2O | cytosol | 4.2.1.59 | - | -
6-methyl-trans-oct-2-enoyl-ACPNAD+ oxidoreductase (A-specific) | 6-methyl-trans-oct-2-enoyl-ACP + H+ + NADH => 6-methyl-octanoyl-ACP + NAD+ | cytosol | 1.3.1.9 | - | -
6-methyl-octanoyl-ACPmalonyl-[acyl-carrier-protein] C-acyltransferase (decarboxylating) | 6-methyl-octanoyl-ACP + H+ + Malonyl-[acyl-carrier protein] => 8-methyl-3-oxo-decanoyl-ACP + acyl carrier protein + CO2 | cytosol | 2.3.1.41 | (SAG0311_RS119990 or SAG0311_RS119245) and SAG0311_RS119220 | -
8-methyl-3-oxo-decanoyl-ACPNADP+ oxidoreductase | 8-methyl-3-oxo-decanoyl-ACP + H+ + NADPH <=> 8-methyl-3-hydroxy-decanoyl-ACP + NADP+ | cytosol | 1.1.1.100 | SAG0311_RS120025 or SAG0311_RS119240 | -
8-methyl-3-hydroxy-decanoyl-ACP hydro-lyase | 8-methyl-3-hydroxy-decanoyl-ACP => 8-methyl-trans-dec-2-enoyl-ACP + H2O | cytosol | 4.2.1.59 | - | -
8-methyl-trans-dec-2-enoyl-ACPNAD+ oxidoreductase (A-specific) | 8-methyl-trans-dec-2-enoyl-ACP + H+ + NADH => 8-methyl-decanoyl-ACP + NAD+ | cytosol | 1.3.1.9 | - | -
8-methyl-decanoyl-ACPmalonyl-[acyl-carrier-protein] C-acyltransferase (decarboxylating) | 8-methyl-decanoyl-ACP + H+ + Malonyl-[acyl-carrier protein] => 10-methyl-3-oxo-dodecanoyl-ACP + acyl carrier protein + CO2 | cytosol | 2.3.1.41 | SAG0311_RS119220 and (SAG0311_RS119990 or SAG0311_RS119245) | -
10-methyl-3-oxo-dodecanoyl-ACPNADP+ oxidoreductase | 10-methyl-3-oxo-dodecanoyl-ACP + H+ + NADPH <=> 10-methyl-3-hydroxy-dodecanoyl-ACP + NADP+ | cytosol | 1.1.1.100 | SAG0311_RS120025 or SAG0311_RS119240 | -
10-methyl-3-hydroxy-dodecanoyl-ACP hydro-lyase | 10-methyl-3-hydroxy-dodecanoyl-ACP => 10-methyl-trans-dodec-2-enoyl-ACP + H2O | cytosol | 4.2.1.59 | - | -
10-methyl-trans-dodec-2-enoyl-ACPNAD+ oxidoreductase (A-specific) | 10-methyl-trans-dodec-2-enoyl-ACP + H+ + NADH => 10-methyl-dodecanoyl-ACP + NAD+ | cytosol | 1.3.1.9 | - | -
10-methyl-dodecanoyl-ACPmalonyl-[acyl-carrier-protein] C-acyltransferase (decarboxylating) | 10-methyl-dodecanoyl-ACP + H+ + Malonyl-[acyl-carrier protein] => 12-methyl-3-oxo-tetra-decanoyl-ACP + acyl carrier protein + CO2 | cytosol | 2.3.1.41 | (SAG0311_RS119245 or SAG0311_RS119990) and SAG0311_RS119220 | -
12-methyl-3-oxo-tetra-decanoyl-ACPNADP+ oxidoreductase | 12-methyl-3-oxo-tetra-decanoyl-ACP + H+ + NADPH <=> 12-methyl-3-hydroxy-tetra-decanoyl-ACP + NADP+ | cytosol | 1.1.1.100 | SAG0311_RS119240 or SAG0311_RS120025 | -
12-methyl-3-hydroxy-tetra-decanoyl-ACP hydro-lyase | 12-methyl-3-hydroxy-tetra-decanoyl-ACP => 12-methyl-trans-tetra-dec-2-enoyl-ACP + H2O | cytosol | 4.2.1.59 | - | -
12-methyl-trans-tetra-dec-2-enoyl-ACPNAD+ oxidoreductase (A-specific) | 12-methyl-trans-tetra-dec-2-enoyl-ACP + H+ + NADH => 12-methyl-tetra-decanoyl-ACP + NAD+ | cytosol | 1.3.1.9 | - | -
12-methyl-tetra-decanoyl-ACPmalonyl-[acyl-carrier-protein] C-acyltransferase (decarboxylating) | 12-methyl-tetra-decanoyl-ACP + H+ + Malonyl-[acyl-carrier protein] => 14-methyl-3-oxo-hexa-decanoyl-ACP + acyl carrier protein + CO2 | cytosol | 2.3.1.41 | SAG0311_RS119220 and (SAG0311_RS119245 or SAG0311_RS119990) | -
14-methyl-3-oxo-hexa-decanoyl-ACPNADP+ oxidoreductase | 14-methyl-3-oxo-hexa-decanoyl-ACP + H+ + NADPH <=> 14-methyl-3-hydroxy-hexa-decanoyl-ACP + NADP+ | cytosol | 1.1.1.100 | SAG0311_RS119240 or SAG0311_RS120025 | -
14-methyl-3-hydroxy-hexa-decanoyl-ACP hydro-lyase | 14-methyl-3-hydroxy-hexa-decanoyl-ACP => 14-methyl-trans-hexa-dec-2-enoyl-ACP + H2O | cytosol | 4.2.1.59 | - | -
14-methyl-trans-hexa-dec-2-enoyl-ACPNAD+ oxidoreductase (A-specific) | 14-methyl-trans-hexa-dec-2-enoyl-ACP + H+ + NADH => 14-methyl-hexa-decanoyl-ACP + NAD+ | cytosol | 1.3.1.9 | - | -
4-methyl-pentanoyl-ACPmalonyl-[acyl-carrier-protein] C-acyltransferase (decarboxylating) | 4-methyl-pentanoyl-ACP + H+ + Malonyl-[acyl-carrier protein] => 6-methyl-3-oxo-heptanoyl-ACP + acyl carrier protein + CO2 | cytosol | 2.3.1.41 | SAG0311_RS119220 and (SAG0311_RS119990 or SAG0311_RS119245) | -
6-methyl-3-oxo-heptanoyl-ACPNADP+ oxidoreductase | 6-methyl-3-oxo-heptanoyl-ACP + H+ + NADPH <=> 6-methyl-3-hydroxy-heptanoyl-ACP + NADP+ | cytosol | 1.1.1.100 | SAG0311_RS120025 or SAG0311_RS119240 | -
6-methyl-heptanoyl-ACPmalonyl-[acyl-carrier-protein] C-acyltransferase (decarboxylating) | 6-methyl-heptanoyl-ACP + H+ + Malonyl-[acyl-carrier protein] => 8-methyl-3-oxo-nonanoyl-ACP + acyl carrier protein + CO2 | cytosol | 2.3.1.41 | (SAG0311_RS119245 or SAG0311_RS119990) and SAG0311_RS119220 | -
8-methyl-3-oxo-nonanoyl-ACPNADP+ oxidoreductase | 8-methyl-3-oxo-nonanoyl-ACP + H+ + NADPH <=> 8-methyl-3-hydroxy-nonanoyl-ACP + NADP+ | cytosol | 1.1.1.100 | SAG0311_RS119240 or SAG0311_RS120025 | -
8-methyl-nonanoyl-ACPmalonyl-[acyl-carrier-protein] C-acyltransferase (decarboxylating) | 8-methyl-nonanoyl-ACP + H+ + Malonyl-[acyl-carrier protein] => 10-methyl-3-oxo-undecanoyl-ACP + acyl carrier protein + CO2 | cytosol | 2.3.1.41 | SAG0311_RS119220 and (SAG0311_RS119245 or SAG0311_RS119990) | -
10-methyl-3-oxo-undecanoyl-ACPNADP+ oxidoreductase | 10-methyl-3-oxo-undecanoyl-ACP + H+ + NADPH <=> 10-methyl-3-hydroxy-undecanoyl-ACP + NADP+ | cytosol | 1.1.1.100 | SAG0311_RS119240 or SAG0311_RS120025 | -
3-hydroxyacyl-CoA dehydratase (3-hydroxyisobutyryl-CoA) | 2-Methylprop-2-enoyl-CoA + H2O => (S)-3-Hydroxyisobutyryl-CoA | cytosol | 4.2.1.17 | WP_000667370.1 | -
2-Methylprop-2-enoyl-CoA (2-Methylbut-2-enoyl-CoA) | 2-methylcrotonoyl-CoA(4-) + H2O <=> (2S,3S)-3-hydroxy-2-methylbutanoyl-CoA(4-) | cytosol | 4.2.1.17 | WP_000667370.1 | -
3-hydroxyacyl-CoA dehydrogenase (2-Methylacetoacetyl-CoA) | (2S,3S)-3-hydroxy-2-methylbutanoyl-CoA(4-) + NAD+ <=> 2-methylacetoacetyl-CoA(4-) + H+ + NADH | cytosol | 1.1.1.35 | (unknown gene and SAG0311_RS112965) or SAG0311_RS112965 | -
Fatty-Acid- Coenzyme A Ligase (Tetradecanoate) | ATP + CoA + tetradecanoate (n-C14:0) => AMP + Diphosphate + Tetradecanoyl-CoA (n-C14:0CoA) | cytosol | 6.2.1.3 | SAG0311_RS113695 or WP_000894041.1 | -
C160 Fatty Acid Activation | ATP + CoA + Hexadecanoate (n-C16:0) => AMP + Palmitoyl-CoA (n-C16:0CoA) + Diphosphate | cytosol | 6.2.1.3 | SAG0311_RS113695 or WP_000894041.1 | -
Fatty-Acid- Coenzyme A Ligase (Hexadecenoate) | ATP + CoA + Hexadecenoate (n-C16:1) <=> AMP + Hexadecenoyl-CoA (n-C16:1CoA) + Diphosphate | cytosol | - | SAG0311_RS113695 or WP_000894041.1 | -
C180 Fatty Acid Activation | ATP + CoA + octadecanoate (n-C18:0) => AMP + Diphosphate + Stearoyl-CoA (n-C18:0CoA) | cytosol | 6.2.1.3 | SAG0311_RS113695 or WP_000894041.1 | -
C181 Fatty Acid Activation | ATP + CoA + octadecenoate (n-C18:1) => AMP + Octadecenoyl-CoA (n-C18:1CoA) + Diphosphate | cytosol | 6.2.1.3 | WP_000894041.1 or SAG0311_RS113695 | -
fatty-acid--CoA ligase (ANTEISO15) | ATP + CoA + Fatty acid (Anteiso-C15:0) <=> fa4coa,Anteiso-C15:0 CoA Anteisopentadecanoyl-CoA + AMP + Diphosphate | cytosol | 6.2.1.3 | SAG0311_RS113695 or WP_000894041.1 | -
fatty-acid--CoA ligase (ANTEISO17) | ATP + CoA + Fatty acid (Anteiso-C17:0) <=> fa12coa,Anteiso-C17:0 CoA Anteisoheptadecanoyl-CoA + AMP + Diphosphate | cytosol | 6.2.1.3 | WP_000894041.1 or SAG0311_RS113695 | -
fatty-acid--CoA ligase (ISO14) | ATP + CoA + Fatty acid (Iso-C14:0) <=> AMP + fa1coa,Iso-C14:0 CoA Isotetradecanoyl-CoA + Diphosphate | cytosol | 6.2.1.3 | SAG0311_RS113695 or WP_000894041.1 | -
fatty-acid--CoA ligase (ISO15) | ATP + CoA + Fatty acid (Iso-C15:0) <=> AMP + fa3coa,Iso-C15:0 CoA Isopentadecanoyl-CoA + Diphosphate | cytosol | 6.2.1.3 | SAG0311_RS113695 or WP_000894041.1 | -
fatty-acid--CoA ligase (ISO16) | ATP + CoA + Fatty acid (iso-C16:0) <=> AMP + fa6coa,Iso-C16:0 CoA Isohexadecanoyl-CoA + Diphosphate | cytosol | 6.2.1.3 | SAG0311_RS113695 or WP_000894041.1 | -
fatty-acid--CoA ligase (ISO17) | ATP + CoA + Fatty acid (Iso-C17:0) <=> AMP + fa11coa, Iso-C17:0 CoA Isoheptadecanoyl-CoA + Diphosphate | cytosol | 6.2.1.3 | WP_000894041.1 or SAG0311_RS113695 | -
3-hydroxyacyl-CoA dehydrogenase (acetoacetyl-CoA) | Acetoacetyl-CoA + H+ + NADH <=> (S)-3-hydroxybutanoyl-CoA(4-) + NAD+ | cytosol | 1.1.1.35 | (unknown gene and SAG0311_RS112965) or SAG0311_RS112965 | -
3-hydroxyacyl-CoA dehydratase (3-hydroxybutanoyl-CoA) | (S)-3-hydroxybutanoyl-CoA(4-) <=> crotonoyl-CoA(4-) + H2O | cytosol | 4.2.1.17 | WP_000667370.1 | -
3-hydroxyacyl-CoA dehydrogenase (3-oxohexanoyl-CoA) | 3-Oxohexanoyl-CoA + H+ + NADH <=> (S)-3-Hydroxyhexanoyl-CoA + NAD+ | cytosol | 1.1.1.35 | (unknown gene and SAG0311_RS112965) or SAG0311_RS112965 | -
3-hydroxyacyl-CoA dehydrogenase (3-oxooctanoyl-CoA) | 3-Oxooctanoyl-CoA + H+ + NADH <=> (S)-3-Hydroxyoctanoyl-CoA + NAD+ | cytosol | 1.1.1.35 | (unknown gene and SAG0311_RS112965) or SAG0311_RS112965 | -
3-hydroxyacyl-CoA dehydratase (3-hydroxyoctanoyl-CoA) | (S)-3-Hydroxyoctanoyl-CoA <=> H2O + trans-Oct-2-enoyl-CoA | cytosol | 4.2.1.17 | WP_000667370.1 | -
3-hydroxyacyl-CoA dehydrogenase (3-oxodecanoyl-CoA) | 3-Oxodecanoyl-CoA + H+ + NADH <=> (S)-3-Hydroxydecanoyl-CoA + NAD+ | cytosol | 1.1.1.35 | (SAG0311_RS112965 and unknown gene) or SAG0311_RS112965 | -
3-hydroxyacyl-CoA dehydratase (3-hydroxydecanoyl-CoA) | (S)-3-Hydroxydecanoyl-CoA <=> trans-Dec-2-enoyl-CoA + H2O | cytosol | 4.2.1.17 | WP_000667370.1 | -
3-hydroxyacyl-CoA dehydrogenase (3-oxododecanoyl-CoA) | 3-Oxododecanoyl-CoA + H+ + NADH <=> (S)-3-Hydroxydodecanoyl-CoA + NAD+ | cytosol | 1.1.1.35 | (SAG0311_RS112965 and unknown gene) or SAG0311_RS112965 | -
3-hydroxyacyl-CoA dehydratase (3-hydroxydodecanoyl-CoA) | (S)-3-Hydroxydodecanoyl-CoA <=> trans-Dodec-2-enoyl-CoA + H2O | cytosol | 4.2.1.17 | WP_000667370.1 | -
3-hydroxyacyl-CoA dehydrogenase (3-oxotetradecanoyl-CoA) | 3-Oxotetradecanoyl-CoA + H+ + NADH <=> (S)-3-Hydroxytetradecanoyl-CoA + NAD+ | cytosol | 1.1.1.35 | (SAG0311_RS112965 and unknown gene) or SAG0311_RS112965 | -
3-hydroxyacyl-CoA dehydratase (3-hydroxytetradecanoyl-CoA) | (S)-3-Hydroxytetradecanoyl-CoA <=> H2O + trans-Tetradec-2-enoyl-CoA | cytosol | 4.2.1.17 | WP_000667370.1 | -
3-hydroxyacyl-CoA dehydrogenase (3-oxohexadecanoyl-CoA) | 3-oxopalmitoyl-CoA(4-) + H+ + NADH <=> (S)-3-Hydroxyhexadecanoyl-CoA + NAD+ | cytosol | 1.1.1.35 | (unknown gene and SAG0311_RS112965) or SAG0311_RS112965 | -
3-hydroxyacyl-CoA dehydratase (3-hydroxyhexadecanoyl-CoA) | (S)-3-Hydroxyhexadecanoyl-CoA <=> H2O + trans-Hexadec-2-enoyl-CoA | cytosol | 4.2.1.17 | WP_000667370.1 | -
3-hydroxyadipyl-CoA dehydrogenase (NADH) | (3S)-3-Hydroxyadipyl-CoA + NAD+ => H+ + NADH + 3-Oxoadipyl-CoA | cytosol | 1.1.1.35 | (SAG0311_RS112965 and unknown gene) or SAG0311_RS112965 | -
beta-ketoacyl-ACP synthase | Acetyl-ACP + H+ + Malonyl-[acyl-carrier protein] => acyl carrier protein + Acetoacetyl-ACP + CO2 | cytosol | 2.3.1.41 | SAG0311_RS119220 and (SAG0311_RS119990 or SAG0311_RS119245) | -
3-oxoacyl-[acyl-carrier-protein] reductase (n-C4:0) | Acetoacetyl-ACP + H+ + NADPH <=> (3R)-3-Hydroxyacyl-[acyl-carrier protein] + NADP+ | cytosol | 1.1.1.100 | SAG0311_RS120025 or SAG0311_RS119240 | -
3-hydroxyacyl-[acyl-carrier-protein] dehydratase (n-C4:0) | (3R)-3-Hydroxyacyl-[acyl-carrier protein] => But-2-enoyl-[acyl-carrier protein] + H2O | cytosol | 4.2.1.59 | - | -
enoyl-[acyl-carrier-protein] reductase (NADH) (n-C4:0) | But-2-enoyl-[acyl-carrier protein] + H+ + NADH => Butyryl-ACP (n-C4:0ACP) + NAD+ | cytosol | 1.3.1.9 | - | -
3-oxoacyl-[acyl-carrier-protein] synthase (n-C6:0) | Butyryl-ACP (n-C4:0ACP) + H+ + Malonyl-[acyl-carrier protein] => 3-Oxohexanoyl-[acyl-carrier protein] + acyl carrier protein + CO2 | cytosol | 2.3.1.41 | (SAG0311_RS119990 or SAG0311_RS119245) and SAG0311_RS119220 | -
3-oxoacyl-[acyl-carrier-protein] reductase (n-C6:0) | 3-Oxohexanoyl-[acyl-carrier protein] + H+ + NADPH <=> (R)-3-Hydroxyhexanoyl-[acyl-carrier protein] + NADP+ | cytosol | 1.1.1.100 | SAG0311_RS120025 or SAG0311_RS119240 | -
3-hydroxyacyl-[acyl-carrier-protein] dehydratase (n-C6:0) | (R)-3-Hydroxyhexanoyl-[acyl-carrier protein] => H2O + trans-Hex-2-enoyl-[acyl-carrier protein] | cytosol | 4.2.1.59 | - | -
enoyl-[acyl-carrier-protein] reductase (NADH) (n-C6:0) | H+ + NADH + trans-Hex-2-enoyl-[acyl-carrier protein] => Hexanoyl-ACP (n-C6:0ACP) + NAD+ | cytosol | 1.3.1.9 | - | -
3-oxoacyl-[acyl-carrier-protein] synthase (n-C8:0) | H+ + Hexanoyl-ACP (n-C6:0ACP) + Malonyl-[acyl-carrier protein] => 3-Oxooctanoyl-[acyl-carrier protein] + acyl carrier protein + CO2 | cytosol | 2.3.1.41 | SAG0311_RS119220 and (SAG0311_RS119245 or SAG0311_RS119990) | -
3-oxoacyl-[acyl-carrier-protein] reductase (n-C8:0) | 3-Oxooctanoyl-[acyl-carrier protein] + H+ + NADPH <=> (R)-3-Hydroxyoctanoyl-[acyl-carrier protein] + NADP+ | cytosol | 1.1.1.100 | SAG0311_RS119240 or SAG0311_RS120025 | -
3-hydroxyacyl-[acyl-carrier-protein] dehydratase (n-C8:0) | (R)-3-Hydroxyoctanoyl-[acyl-carrier protein] => H2O + trans-Oct-2-enoyl-[acyl-carrier protein] | cytosol | 4.2.1.59 | - | -
enoyl-[acyl-carrier-protein] reductase (NADH) (n-C8:0) | H+ + NADH + trans-Oct-2-enoyl-[acyl-carrier protein] => NAD+ + Octanoyl-ACP (n-C8:0ACP) | cytosol | 1.3.1.9 | - | -
3-oxoacyl-[acyl-carrier-protein] synthase (n-C10:0) | H+ + Malonyl-[acyl-carrier protein] + Octanoyl-ACP (n-C8:0ACP) => 3-Oxodecanoyl-[acyl-carrier protein] + acyl carrier protein + CO2 | cytosol | 2.3.1.41 | (SAG0311_RS119990 or SAG0311_RS119245) and SAG0311_RS119220 | -
3-oxoacyl-[acyl-carrier-protein] reductase (n-C10:0) | 3-Oxodecanoyl-[acyl-carrier protein] + H+ + NADPH <=> (R)-3-Hydroxydecanoyl-[acyl-carrier protein] + NADP+ | cytosol | 1.1.1.100 | SAG0311_RS120025 or SAG0311_RS119240 | -
3-hydroxyacyl-[acyl-carrier-protein] dehydratase (n-C10:0) | (R)-3-Hydroxydecanoyl-[acyl-carrier protein] => H2O + trans-Dec-2-enoyl-[acyl-carrier protein] | cytosol | 4.2.1.59 | - | -
enoyl-[acyl-carrier-protein] reductase (NADH) (n-C10:0) | H+ + NADH + trans-Dec-2-enoyl-[acyl-carrier protein] => Decanoyl-ACP (n-C10:0ACP) + NAD+ | cytosol | 1.3.1.9 | - | -
3-oxoacyl-[acyl-carrier-protein] synthase (n-C12:0) | Decanoyl-ACP (n-C10:0ACP) + H+ + Malonyl-[acyl-carrier protein] => 3-Oxododecanoyl-[acyl-carrier protein] + acyl carrier protein + CO2 | cytosol | 2.3.1.41 | (SAG0311_RS119245 or SAG0311_RS119990) and SAG0311_RS119220 | -
3-oxoacyl-[acyl-carrier-protein] reductase (n-C12:0) | 3-Oxododecanoyl-[acyl-carrier protein] + H+ + NADPH <=> (R)-3-Hydroxydodecanoyl-[acyl-carrier protein] + NADP+ | cytosol | 1.1.1.100 | SAG0311_RS120025 or SAG0311_RS119240 | -
3-hydroxyacyl-[acyl-carrier-protein] dehydratase (n-C12:0) | (R)-3-Hydroxydodecanoyl-[acyl-carrier protein] => H2O + trans-Dodec-2-enoyl-[acyl-carrier protein] | cytosol | 4.2.1.59 | - | -
enoyl-[acyl-carrier-protein] reductase (NADH) (n-C12:0) | H+ + NADH + trans-Dodec-2-enoyl-[acyl-carrier protein] => Dodecanoyl-ACP (n-C12:0ACP) + NAD+ | cytosol | 1.3.1.9 | - | -
3-oxoacyl-[acyl-carrier-protein] synthase (n-C14:0) | Dodecanoyl-ACP (n-C12:0ACP) + H+ + Malonyl-[acyl-carrier protein] => 3-Oxotetradecanoyl-[acyl-carrier protein] + acyl carrier protein + CO2 | cytosol | 2.3.1.41 | (SAG0311_RS119990 or SAG0311_RS119245) and SAG0311_RS119220 | -
3-oxoacyl-[acyl-carrier-protein] reductase (n-C14:0) | 3-Oxotetradecanoyl-[acyl-carrier protein] + H+ + NADPH <=> (R)-3-Hydroxytetradecanoyl-[acyl-carrier protein] + NADP+ | cytosol | 1.1.1.100 | SAG0311_RS120025 or SAG0311_RS119240 | -
3-hydroxyacyl-[acyl-carrier-protein] dehydratase (n-C14:0) | (R)-3-Hydroxytetradecanoyl-[acyl-carrier protein] => H2O + trans-Tetradec-2-enoyl-[acyl-carrier protein] | cytosol | 4.2.1.59 | - | -
enoyl-[acyl-carrier-protein] reductase (NADH) (n-C14:0) | H+ + NADH + trans-Tetradec-2-enoyl-[acyl-carrier protein] => Myristoyl-ACP (n-C14:0ACP) + NAD+ | cytosol | 1.3.1.9 | - | -
3-oxoacyl-[acyl-carrier-protein] synthase (n-C16:0) | H+ + Malonyl-[acyl-carrier protein] + Myristoyl-ACP (n-C14:0ACP) => 3-Oxohexadecanoyl-[acyl-carrier protein] + acyl carrier protein + CO2 | cytosol | 2.3.1.41 | SAG0311_RS119220 and (SAG0311_RS119990 or SAG0311_RS119245) | -
3-oxoacyl-[acyl-carrier-protein] reductase (n-C16:0) | 3-Oxohexadecanoyl-[acyl-carrier protein] + H+ + NADPH <=> R-3-hydroxypalmitoyl-[acyl-carrier protein] + NADP+ | cytosol | 1.1.1.100 | SAG0311_RS119240 or SAG0311_RS120025 | -
3-hydroxyacyl-[acyl-carrier-protein] dehydratase (n-C16:0) | R-3-hydroxypalmitoyl-[acyl-carrier protein] => H2O + trans-Hexadec-2-enoyl-[acyl-carrier protein] | cytosol | 4.2.1.59 | - | -
enoyl-[acyl-carrier-protein] reductase (NADH) (n-C16:0) | H+ + NADH + trans-Hexadec-2-enoyl-[acyl-carrier protein] => NAD+ + Palmitoyl-ACP (n-C16:0ACP) | cytosol | 1.3.1.9 | - | -
3-oxoacyl-[acyl-carrier-protein] synthase (n-C18:0) | H+ + Malonyl-[acyl-carrier protein] + Palmitoyl-ACP (n-C16:0ACP) => 3-Oxooctadecanoyl-[acyl-carrier protein] + acyl carrier protein + CO2 | cytosol | 2.3.1.41 | (SAG0311_RS119990 or SAG0311_RS119245) and SAG0311_RS119220 | -
3-oxoacyl-[acyl-carrier-protein] reductase (n-C18:0) | 3-Oxooctadecanoyl-[acyl-carrier protein] + H+ + NADPH <=> (R)-3-Hydroxyoctadecanoyl-[acyl-carrier protein] + NADP+ | cytosol | 1.1.1.100 | SAG0311_RS120025 or SAG0311_RS119240 | -
3-hydroxyacyl-[acyl-carrier-protein] dehydratase (n-C18:0) | (R)-3-Hydroxyoctadecanoyl-[acyl-carrier protein] => H2O + trans-octadec-2-enoyl-[acyl-carrier protein] | cytosol | 4.2.1.59 | - | -
enoyl-[acyl-carrier-protein] reductase (NADH) (n-C18:0) | H+ + NADH + trans-octadec-2-enoyl-[acyl-carrier protein] => NAD+ + Octadecanoyl-ACP (n-C18:0ACP) | cytosol | 1.3.1.9 | - | -

Subsystem: Fatty acid synthesis